One subsystem of AGORA2 Bacillus cereus VD136, a genome-scale metabolic model of Bacillus cereus VD136, version 2.01: 198 reactions and 115 genes.

- ATP + H2O → ADP + H+ + phosphate in the cytosol. Demand for ATP, Cytosolic, no gene assigned.
- → DNA replication in the cytosol. DNA replication, encoded by IIW_RS24765 and IIW_RS02910 and unknown gene and IIW_RS24945 and IIW_RS20610 and IIW_RS21915 and (IIW_RS18805 or IIW_RS13635 or IIW_RS09740) and IIW_RS23035 and (IIW_RS02810 or IIW_RS12760) and IIW_RS02890 and IIW_RS19460 and IIW_RS18090 and unknown gene and IIW_RS19535 and unknown gene and IIW_RS02895 and IIW_RS23160 and IIW_RS21770 and IIW_RS02915 and IIW_RS18085 and IIW_RS19640 and unknown gene and IIW_RS20605.
- → Protein biosynthesis in the cytosol. Protein biosynthesis, encoded by IIW_RS25440 and IIW_RS25525 and IIW_RS25395 and IIW_RS02805 and IIW_RS19630 and (IIW_RS28600 or IIW_RS22000 or IIW_RS21635) and IIW_RS02960 and IIW_RS25410 and IIW_RS25310 and IIW_RS25415 and IIW_RS22935 and IIW_RS22925 and IIW_RS24980 and IIW_RS02955 and IIW_RS25115 and IIW_RS22940 and IIW_RS25485 and IIW_RS02815 and IIW_RS25430 and IIW_RS25335 and IIW_RS02120 and IIW_RS25390 and IIW_RS25185 and (IIW_RS12800 or IIW_RS02255) and IIW_RS19930 and IIW_RS22475 and (IIW_RS16870 or IIW_RS08040) and IIW_RS25405 and (IIW_RS22270 or IIW_RS12865) and (IIW_RS13675 or IIW_RS23025) and IIW_RS22205 and IIW_RS23015 and IIW_RS23420 and IIW_RS25260 and IIW_RS02965 and IIW_RS25445 and IIW_RS25340 and IIW_RS21840 and IIW_RS19515 and IIW_RS19335 and IIW_RS25480 and IIW_RS25455 and IIW_RS19495 and IIW_RS25370 and IIW_RS24730 and IIW_RS25435 and IIW_RS25425 and IIW_RS23010 and IIW_RS25490 and IIW_RS25530 and IIW_RS25300 and IIW_RS25400 and IIW_RS19585 and IIW_RS25500 and IIW_RS02885 and IIW_RS25375 and IIW_RS25250 and IIW_RS25365 and (IIW_RS00815 or IIW_RS23430) and IIW_RS25380 and IIW_RS22550 and unknown gene and IIW_RS02790 and IIW_RS22275 and IIW_RS19430 and IIW_RS25355 and IIW_RS25385 and unknown gene and IIW_RS23885 and IIW_RS21910 and IIW_RS25420 and IIW_RS22485 and IIW_RS25305 and IIW_RS25450 and unknown gene and IIW_RS25360 and (IIW_RS12835 or IIW_RS19790).
- → RNA transcription in the cytosol. RNA transcription, encoded by IIW_RS19540 and IIW_RS25495 and IIW_RS09890 and IIW_RS21765 and IIW_RS25325 and IIW_RS02755 and IIW_RS25320 and unknown gene and IIW_RS02750 and IIW_RS19500 and IIW_RS02880 and IIW_RS19375 and unknown gene.
Boundary reactions, cytosol, leaves the system: 2-(Hydroxymethyl)phenol; 4-Hydroxy-benzyl alcohol; 5-deoxyribose; 5-Methylthio-D-ribose; S-Adenosyl-4-methylthio-2-oxobutanoate; Hydroquinone; Sodium; Biotin; 5-Deoxyadenosine; teichuronic acid (GlcA + GalNac, 45 repeating unit); [ThiS protein].
Boundary reactions, cytosol, both ways: 4,5-dihydroxy-2,3-pentanedione; Produced biomass; Peptidoglycan polymer (n-1 subunits); Sulfur; Thiocarboxy-[ThiS protein].
Boundary reactions, extracellular space, both ways: 2-Hydroxyphenylacetate; 2-Oxobutanoate; (3,4-dihydroxyphenyl)acetate; 3-Hydroxyphenylacetate; 4-Aminobutanoate; 5-Aminosalicylic Acid (Mesalamine); 7-Aminoclonazepam; Tyr-194 of apo-glycogenin protein (primer for glycogen synthesis); Acetate; N-Acetyl-5-Aminosalicylic Acid; Acetoacetate; Acetaldehyde; N-acetyl-D-glucosamine; N-Acetylisoniazid; (R)-Acetoin; Adenosine; Adenosylcobalamin; D-alanine; L-alanine; L-alanyl-L-aspartate; L-alanyl-L-glutamine; L-alanyl-L-glutamate; L-alanylglycine; L-alanyl-L-histidine; L-alanyl-L-leucine; L-alanyl-L-threonine; 7-Amino Nitrozepam; L-arabinose; Arbutin; L-arginine; Arsenobetaine; L-asparagine; arsenite; arsenate; L-aspartate; (R)-3-hydroxybutyrate; R R 2 3 Butanediol; Biotin; Butyrate; benzoate; Benzamide; calcium(2+); Cadmium; cellobiose; L-cysteinylglycine; Chloramphenicol; Citrate; Chloride; Carbon dioxide; Co2+; crotonobetaine; Cu2+; L-cysteine; Cytidine; Clonazepam; 2-deoxyadenosine; Deoxycytidine; Dextrin; Gemcitabine; 2,2-Difluorodeoxyuridine; Deoxyguanosine; Deoxyinosine; 2-deoxy-D-ribose; Deoxyuridine; Ethanol; Fe2+; Fe3+; Ferrichrome; Folate; Formate; D-Fructose; Fumarate; D-Galactose; galactitol; D-Glucosamine; gamma-butyrobetaine; glycolaldehyde; D-glucose; L-glutamine; L-glutamate; Glycine; Glycyl-L-asparagine; Glycyl-L-aspartate; glycine betaine; Glycerol; Glycerol 3-phosphate; Gly-Cys; Glycyl-L-glutamine; Glycyl-L-glutamate; glycogen, structure 2 (glycogenin-1,6-{7[1,4-Glc], 4[1,4-Glc]}); glycogen, structure 4 (glycogenin-1,6-{2[1,4-Glc], [1,4-Glc]}); glycogen, structure 5 (glycogenin-2[1,4-Glc]); Glycylleucine; Glycyl-L-methionine; Glycylphenylalanine; Glycylproline; Glycyl-L-tyrosine; proton; Water; Hydrogen sulfide; Hg2+; Hypoxanthine; L-isoleucine; Inosine; Isoniazid; potassium; Kestose (2 fru, 1 glc inulin-type fructo-oligosaccharide); Kestopentaose (4 fru, 1 glc inulin-type fructo-oligosaccharide); Kestotetraose (3 fru, 1 glc inulin-type fructo-oligosaccharide); D-lactate; L-lactate; Lactulose; L-leucine; L-lysine; L-malate; Maltose; Maltohexaose; maltotriose; D-Mannose; methanol; D-Methionine; L-methionine; L-methionyl-L-alanine; L-methionine-R-sulfoxide; L-Methionine Sulfoxide; magnesium; Mn2+; D-Mannitol; Molybdate; Menaquinone 7; Menaquinone 8; Sodium; Nicotinate; Nitrosochloramphenicol; Ammonium; Nitrite; Nitrate; Nitrazepam, Benzalin, Neozepam; O2; Ornithine; Orotate; oxalate(2-); Lead; L-phenylalanine; Protoheme; hydrogenphosphate; Pimelate; (R)-Pantothenate; Diphosphate; L-proline.
Boundary reactions, extracellular space, both ways: Putrescine; Pyruvate; R406; R788 (Fostamatinib); D-ribose; Riboflavin; Salicin; D-glucitol; D-serine; L-serine; sulfate; Spermidine; starch, structure 1 (1,6-{7[1,4-Glc], 4[1,4-Glc]}); starch, structure 2 (1,6-{2[1,4-Glc], [1,4-Glc]}); Succinate; Sucrose; Thiamin; L-threonine; Thymidine; Trehalose; L-tryptophan; L-tyrosine; uracil; Urea; Uridine; L-valine; Xanthine; Zinc.

Genes: IIW_RS24765, IIW_RS02910, IIW_RS24945, IIW_RS20610, IIW_RS21915, IIW_RS18805, IIW_RS13635, IIW_RS09740, IIW_RS23035, IIW_RS02810, IIW_RS12760, IIW_RS02890, IIW_RS19460, IIW_RS18090, IIW_RS19535, IIW_RS02895, IIW_RS23160, IIW_RS21770, IIW_RS02915, IIW_RS18085, IIW_RS19640, IIW_RS20605, IIW_RS25440, IIW_RS25525, IIW_RS25395, IIW_RS02805, IIW_RS19630, IIW_RS28600, IIW_RS22000, IIW_RS21635, IIW_RS02960, IIW_RS25410, IIW_RS25310, IIW_RS25415, IIW_RS22935, IIW_RS22925, IIW_RS24980, IIW_RS02955, IIW_RS25115, IIW_RS22940, IIW_RS25485, IIW_RS02815, IIW_RS25430, IIW_RS25335, IIW_RS02120, IIW_RS25390, IIW_RS25185, IIW_RS12800, IIW_RS02255, IIW_RS19930, IIW_RS22475, IIW_RS16870, IIW_RS08040, IIW_RS25405, IIW_RS22270, IIW_RS12865, IIW_RS13675, IIW_RS23025, IIW_RS22205, IIW_RS23015, IIW_RS23420, IIW_RS25260, IIW_RS02965, IIW_RS25445, IIW_RS25340, IIW_RS21840, IIW_RS19515, IIW_RS19335, IIW_RS25480, IIW_RS25455, IIW_RS19495, IIW_RS25370, IIW_RS24730, IIW_RS25435, IIW_RS25425, IIW_RS23010, IIW_RS25490, IIW_RS25530, IIW_RS25300, IIW_RS25400, IIW_RS19585, IIW_RS25500, IIW_RS02885, IIW_RS25375, IIW_RS25250, IIW_RS25365, IIW_RS00815, IIW_RS23430, IIW_RS25380, IIW_RS22550, IIW_RS02790, IIW_RS22275, IIW_RS19430, IIW_RS25355, IIW_RS25385, IIW_RS23885, IIW_RS21910, IIW_RS25420, IIW_RS22485, IIW_RS25305, IIW_RS25450, IIW_RS25360, IIW_RS12835, IIW_RS19790, IIW_RS19540, IIW_RS25495, IIW_RS09890, IIW_RS21765, IIW_RS25325, IIW_RS02755, IIW_RS25320, IIW_RS02750, IIW_RS19500, IIW_RS02880, IIW_RS19375

Subsystem: Exchange/demand reaction